Alternate Carbon Metabolism in an organism or community that the file does not name
Subsystem of ModelinRefCondition_pre8 (SystemsBioinformatics/cbmpy), a genome-scale metabolic model of an organism or community that the file does not name. It holds 19 reactions.
The model file names no subsystems; reactions are grouped by the subsystem or pathway that their identifiers have in BiGG, VMH, KEGG or MetaCyc, so a group may be only a fragment of its pathway.

1. UDPglucose--hexose-1-phosphate uridylyltransferase (UGLT), EC 2.7.7.12
   alpha-D-Galactose 1-phosphate + UDPglucose <-> UDPgalactose + D-Glucose 1-phosphate  (cytosol)

2. phosphoglucomutase (PGMT), EC 5.4.2.2, 5.4.2.5, 5.4.2.8
   D-Glucose 1-phosphate <-> D-Glucose 6-phosphate  (cytosol)

3. UDPglucose 4-epimerase (UDPG4E), EC 5.1.3.2
   UDPglucose <-> UDPgalactose  (cytosol)

4. lacaldehyde reductase (S-propane-1,2-diol forming) (LCARS), EC 1.1.1.77
   H+ + NADH + L-Lactaldehyde <-> NAD+ + (S)-Propane-1,2-diol  (cytosol)

5. D-fructokinase // D-fructose(D-mannose)kinase // fructokinase // fructokinase (phosphorylating) (HEX7), EC 2.7.1.1, 2.7.1.4
   ATP + D-Fructose -> ADP + H+ + D-Fructose 6-phosphate  (cytosol)

6. mannose-6-phosphate isomerase (MAN6PI), EC 5.3.1.8
   D-Mannose 6-phosphate <-> D-Fructose 6-phosphate  (cytosol)

7. phosphopentomutase (PPM), EC 5.4.2, 5.4.2.2, 5.4.2.7
   alpha-D-Ribose 1-phosphate <-> alpha-D-Ribose 5-phosphate  (cytosol)

8. Phosphoglycolate phosphatase (PGLYCP), EC 3.1.3.18
   H2O + 2-Phosphoglycolate -> Phosphate + Glycolate  (cytosol)

9. phosphomannomutase (PMANM), EC 5.4.2.8
   D-Mannose 1-phosphate <-> D-Mannose 6-phosphate  (cytosol)

10. Deoxyribokinase (DRBK), EC 2.7.1.15
   ATP + Deoxyribose -> ADP + H+ + 2-Deoxy-D-ribose 5-phosphate  (cytosol)

11. deoxyribose-phosphate aldolase (DRPA), EC 4.1.2.4
   2-Deoxy-D-ribose 5-phosphate -> Acetaldehyde + Glyceraldehyde 3-phosphate  (cytosol)

12. alcohol dehydrogenase (glycerol) (ALCD19), EC 1.1.1.21, 1.1.1.72
   H+ + NADH + D-Glyceraldehyde <-> NAD+ + Glycerol  (cytosol)

13. Glycerol dehydrogenase (GLYCDx), EC 1.1.1.6
   NAD+ + Glycerol -> H+ + NADH + Dihydroxyacetone  (cytosol)

14. glycerol kinase (GLYK), EC 2.7.1.30
   ATP + Glycerol -> ADP + H+ + Glycerol 3-phosphate  (cytosol)

15. glycerol-3-phosphate dehydrogenase (NAD) (G3PD2), EC 1.1.1.94
   NAD+ + Glycerol 3-phosphate <-> H+ + NADH + Dihydroxyacetone phosphate  (cytosol)

16. Phosphofructokinase (2) (PFK_2), EC 2.7.1.11, 2.7.1.144, 2.7.1.56
   ATP + D-Tagatose 6-phosphate -> ADP + H+ + D-Tagatose 1,6-biphosphate  (cytosol)

17. Cytidine hydrolase (CYTDH), EC 3.2.2.3, 3.2.2.8
   H2O + Cytidine -> Cytosine + D-Ribose  (cytosol)

18. ribokinase (RBK), EC 2.7.1.15
   ATP + D-Ribose -> ADP + H+ + alpha-D-Ribose 5-phosphate  (cytosol)

19. tartronate semialdehyde reductase (TRSARr), EC 1.1.1, 1.1.1.60
   H+ + NADH + 2-Hydroxy-3-oxopropanoate <-> NAD+ + (R)-Glycerate  (cytosol)